A KEGG organism pathway
Organism: Labrenzia sp. PHM005 (Prokaryotes > Bacteria > Alphaproteobacteria > Labrenzia)
The steps and any description are KEGG's general ones. This genome's genes are matched to them by orthology.

## Reaction sequence 1
Step 1: Nitrate => Nitrite. Nitrite + Acceptor + H2O <=> Nitrate + Reduced acceptor (R00798, EC 1.7.99.-). Catalysed by assimilatory nitrate reductase catalytic subunit: FJ695_27540; nitrate reductase (cytochrome): napA (FJ695_21015); nitrate reductase (cytochrome), electron transfer subunit: FJ695_21030.
  Alternative to step 1: Nitrate => Nitrite. 2 Ferrocytochrome + Nitrate <=> 2 Ferricytochrome + Nitrite + H2O (R03071, EC 1.9.6.1). Catalysed by nitrate reductase (cytochrome): napA.
Step 2: Nitrite => Nitric oxide. Nitric oxide + H2O + Ferricytochrome c <=> Nitrite + Ferrocytochrome c + H+ (R00783, EC 1.7.2.1). Catalysed by nitrite reductase (NO-forming) / hydroxylamine reductase: FJ695_27625. Alternatively: Nitric oxide + H2O + Oxidized azurin <=> Nitrite + Reduced azurin + H+ (R00785, EC 1.7.2.1). Catalysed by nitrite reductase (NO-forming) / hydroxylamine reductase: FJ695_27625.
Step 3: Nitric oxide => Nitrous oxide. 2 Nitric oxide + 2 Ferrocytochrome c + 2 H+ <=> Nitrous oxide + 2 Ferricytochrome c + H2O (R00294, EC 1.7.2.5). Catalysed by nitric oxide reductase subunit C: FJ695_27620; nitric oxide reductase subunit B: FJ695_27615.
Step 4: Nitrous oxide => Nitrogen. Nitrogen + 2 Ferricytochrome c + H2O <=> Nitrous oxide + 2 Ferrocytochrome c + 2 H+ (R02804, EC 1.7.2.4). Catalysed by nitrous-oxide reductase: nosZ (FJ695_27715).

## Further reactions
  Nitrite => Ammonia. Ammonia + 3 NAD+ + 2 H2O <=> Nitrite + 3 NADH + 3 H+ (R00787, EC 1.7.1.4). Catalysed by nitrite reductase [NAD(P)H] small subunit: nirD (FJ695_27545); nitrite reductase [NAD(P)H] large subunit: FJ695_27550.

This pathway is Nitrogen cycle - Labrenzia sp. PHM005.
KEGG pathway labp01310
Class: Pathway map

## Modules complete in this genome
  Denitrification, nitrate => nitrogen (M00529)
  Assimilatory nitrate reduction, nitrate => ammonia (M00531)
